One subsystem of AGORA2 Prevotella disiens JCM 6334, a genome-scale metabolic model of Prevotella disiens JCM 6334, version 2.01: 11 reactions and 9 genes.
Reactions are grouped by the subsystem they have in other AGORA2 strains.

- N6-(1,2-Dicarboxyethyl)-AMP <-> AMP + Fumarate in the cytoplasm. adenylsuccinate lyase (EC 4.3.2.2), encoded by g.208292.CDS.834 or g.208292.CDS.834.
- (S)-2-[5-Amino-1-(5-phospho-D-ribosyl)imidazole-4-carboxamido]succinate <-> 5-Amino-1-(5-Phospho-D-ribosyl)imidazole-4-carboxamide + Fumarate in the cytoplasm. adenylosuccinate lyase (EC 4.3.2.2), encoded by g.208292.CDS.834 or g.208292.CDS.834.
- 10-Formyltetrahydrofolate + 5-Amino-1-(5-Phospho-D-ribosyl)imidazole-4-carboxamide <-> 5-Formamido-1-(5-phospho-D-ribosyl)imidazole-4-carboxamide + 5,6,7,8-Tetrahydrofolate in the cytoplasm. Phosphoribosylaminoimidazolecarboxamide Formyltransferase (EC 2.1.2.3), encoded by g.208292.CDS.2060 and g.208292.CDS.2060.
- H2O + IMP <-> 5-Formamido-1-(5-phospho-D-ribosyl)imidazole-4-carboxamide in the cytoplasm. IMP Cyclohydrolase (EC 2.1.2.3, 3.5.4.10), encoded by g.208292.CDS.2060 and g.208292.CDS.2060.
- L-glutamine + H2O + 5-Phospho-alpha-D-ribose 1-diphosphate -> L-glutamate + Diphosphate + 5-Phospho-beta-D-ribosylamine in the cytoplasm. Glutamine Phosphoribosyldiphosphate Amidotransferase (EC 2.4.2.14), encoded by g.208292.CDS.913.
- ATP + Glycine + 5-Phospho-beta-D-ribosylamine -> ADP + N1-(5-Phospho-D-ribosyl)glycinamide + H+ + phosphate in the cytoplasm. phosphoribosylglycinamide synthetase (EC 6.3.4.13), encoded by g.208292.CDS.1746.
- 10-Formyltetrahydrofolate + N1-(5-Phospho-D-ribosyl)glycinamide -> N2-Formyl-N1-(5-phospho-D-ribosyl)glycinamide + H+ + 5,6,7,8-Tetrahydrofolate in the cytoplasm. phosphoribosylglycinamide formyltransferase, irreversible (EC 2.1.2.2), encoded by g.208292.CDS.1535 or g.208292.CDS.1535.
- ATP + N2-Formyl-N1-(5-phospho-D-ribosyl)glycinamide + L-glutamine + H2O -> ADP + 2-(Formamido)-N1-(5-phospho-D-ribosyl)acetamidine + L-glutamate + H+ + phosphate in the cytoplasm. Phosphoribosylformylglycinamidine Synthase (EC 6.3.5.3), encoded by unknown gene and g.208292.CDS.1925 and g.208292.CDS.1925.
- ATP + 2-(Formamido)-N1-(5-phospho-D-ribosyl)acetamidine -> ADP + 5-amino-1-(5-phospho-D-ribosyl)imidazole + 2 H+ + phosphate in the cytoplasm. phosphoribosylaminoimidazole synthase (EC 6.3.3.1), encoded by g.208292.CDS.855 or g.208292.CDS.855.
- 5-amino-1-(5-phospho-D-ribosyl)imidazole + ATP + Bicarbonate -> 5-amino-1-(5-phospho-D-ribosyl)imidazole-4-carboxylate + ADP + H+ + phosphate in the cytoplasm. Phosphoribosylaminoimidazole carboxylase (EC 4.1.1.21), encoded by unknown gene and g.208292.CDS.1685.
- 5-amino-1-(5-phospho-D-ribosyl)imidazole-4-carboxylate + L-aspartate + ATP -> (S)-2-[5-Amino-1-(5-phospho-D-ribosyl)imidazole-4-carboxamido]succinate + ADP + H+ + phosphate in the cytoplasm. phosphoribosylaminoimidazolesuccinocarboxamide synthase (EC 6.3.2.6), encoded by g.208292.CDS.665 or g.208292.CDS.855.

Genes: g.208292.CDS.834, g.208292.CDS.2060, g.208292.CDS.1685, g.208292.CDS.1535, g.208292.CDS.913, g.208292.CDS.1746, g.208292.CDS.855, g.208292.CDS.665, g.208292.CDS.1925

Subsystem: Purine synthesis